Carbohydrates and related molecules in an organism or community that the file does not name
Subsystem of SRR9220747.asm1 (Gibbons-Lab/2021_microbiome_course_data), a genome-scale metabolic model of an organism or community that the file does not name. It holds 7 reactions and 6 genes.
The model file names no subsystems; reactions are grouped by the subsystem or pathway that their identifiers have in BiGG, VMH, KEGG or MetaCyc, so a group may be only a fragment of its pathway.

reaction | equation | compartment | EC | gene rule | PMID
Arabinose reductase | L-Arabinose + H+ + NADPH <-> L Arabinitol + NADP+ | cytosol | 1.1.1.2, 1.1.1.21 | k141_24_34 | -
Beta glucosidase  cellobiose | Cellobiose + H2O -> 2 D-Glucose | extracellular space | 3.2.1.21, 3.2.1.74 | k141_23_109 | -
Alpha N arabinofuranosidase | Alpha L Arabinan + 3 H2O -> 3 L-Arabinose | extracellular space | - | k141_33_1 | -
Methyl cis aconitase | 2-Methylcitrate <-> Methylisocitrate | cytosol | - | - | -
Maltodextrin glucosidase  dextrin | Dextrin + 2 H2O -> 2 D-Glucose | cytosol | - | k141_13_6 | -
Salicin 6 phosphate glucohydrolase | H2O + Salicin 6-phosphate -> 2 Hydroxymethyl phenol + D-Glucose 6-phosphate | cytosol | 3.2.1.86 | k141_18_9 | -
Tartrate decarboxylase | H+ + L-tartrate -> CO2 + (R)-Glycerate | cytosol | 4.1.1.73 | k141_3_13 | -

Genes: k141_24_34, k141_23_109, k141_33_1, k141_13_6, k141_18_9, k141_3_13